Nucleotide interconversion in Bilophila wadsworthia 3_1_6
Subsystem of Bilophila wadsworthia 3_1_6 (Venkateshwaran-32/microbiome_butyrate_production_research-), a genome-scale metabolic model of Bilophila wadsworthia 3_1_6. It holds 52 reactions and 27 genes.

reaction | equation | compartment | EC | gene rule | PMID
Adenylate Kinase | AMP + ATP <=> 2 ADP | cytoplasm | 2.7.4.3 | 563192.3.peg.1731 | -
adenylate kinase (Inorganic triphosphate) | AMP + triphosphate(5-) <=> ADP + Diphosphate | cytoplasm | 2.7.4.3 | 563192.3.peg.1731 | -
Adentylate Kinase (GTP) | AMP + GTP <=> ADP + GDP | cytoplasm | 2.7.4.10, 2.7.4.4 | 563192.3.peg.1731 | -
ADPribose Diphosphatase | ADPribose + H2O => AMP + 2 H+ + alpha-D-Ribose 5-phosphate | cytoplasm | 3.6.1.13 | 563192.3.peg.2743 | -
Adenylosuccinate Synthase | L-aspartate(1-) + GTP + IMP => N6-(1,2-Dicarboxyethyl)-AMP + GDP + 2 H+ + phosphate | cytoplasm | 6.3.4.4 | 563192.3.peg.970 | -
3, 5-Bisphosphate Nucleotidase | H2O + adenosine 3,5-bismonophosphate(4-) => AMP + phosphate | cytoplasm | 3.1.3.7, 3.1.3.97 | - | -
Cytidylate Kinase (CMP) | ATP + CMP <=> ADP + CDP | cytoplasm | 2.7.4.14, 2.7.4.25 | - | -
adenylate kinase (CTP) | AMP + CTP <=> ADP + CDP | cytoplasm | - | 563192.3.peg.1731 | -
Nucleoside-Diphosphate Kinase (ATP:CDP) | ATP + CDP <=> ADP + CTP | cytoplasm | 2.7.4.6 | 563192.3.peg.1519 | -
ribonucleoside-triphosphate reductase (CTP) | CTP + Reduced thioredoxin => dCTP + H2O + Oxidized thioredoxin | cytoplasm | 1.17.4.2 | (563192.3.peg.1646 and 563192.3.peg.576 and 563192.3.peg.577) or 563192.3.peg.366 or 563192.3.peg.3871 | -
adenylate kinase (dCTP) | AMP + dCTP <=> ADP + dCDP | cytoplasm | - | 563192.3.peg.1731 | -
Nucleoside-Diphosphate Kinase (ATP:dCDP) | ATP + dCDP <=> ADP + dCTP | cytoplasm | 2.7.4.6 | 563192.3.peg.1519 | -
Deoxyguanylate Kinase (dGMP:ATP) | ATP + dGMP <=> ADP + dGDP | cytoplasm | 2.7.4.12, 2.7.4.13, 2.7.4.8 | 563192.3.peg.3247 or 563192.3.peg.3500 | -
adenylate kinase (dGTP) | AMP + dGTP <=> ADP + dGDP | cytoplasm | - | 563192.3.peg.1731 | -
Nucleoside-Diphosphate Kinase (ATP:dGDP) | ATP + dGDP <=> ADP + dGTP | cytoplasm | 2.7.4.6 | 563192.3.peg.1519 | -
Deoxyuridine Phosphorylase | Deoxyuridine + phosphate <=> 2-Deoxy-D-ribose 1-phosphate + uracil | cytoplasm | 2.4.2.1, 2.4.2.2, 2.4.2.3, 2.4.2.4 | 563192.3.peg.460 | -
IMP Dehydrogenase | H2O + IMP + NAD+ => H+ + NADH + Xanthosine 5-phosphate | cytoplasm | 1.1.1.205 | 563192.3.peg.3921 | -
GMP Synthase | ATP + L-glutamine + H2O + Xanthosine 5-phosphate => AMP + L-glutamate(1-) + GMP + 2 H+ + Diphosphate | cytoplasm | 6.3.5.2 | 563192.3.peg.3920 | -
Guanylate Kinase (GMP:ATP) | ATP + GMP <=> ADP + GDP | cytoplasm | 2.7.4.8 | 563192.3.peg.3247 or 563192.3.peg.3500 | -
guanylate kinase (GMPdATP) | dATP + GMP <=> dADP + GDP | cytoplasm | 2.7.4.8 | 563192.3.peg.3247 or 563192.3.peg.3500 | -
adenylate kinase (dATP) | AMP + dATP <=> ADP + dADP | cytoplasm | - | 563192.3.peg.1731 | -
Nucleoside-Diphosphate Kinase (ATP:dADP) | ATP + dADP <=> ADP + dATP | cytoplasm | 2.7.4.6 | 563192.3.peg.1519 | -
ATP:AMP Phosphotransferase Ec:2.7.4.11 | ATP + dAMP(2-) <=> ADP + dADP | cytoplasm | 2.7.4.11 | 563192.3.peg.1731 | -
5-Nucleotidase (GMP) | GMP + H2O => Guanosine + phosphate | cytoplasm | 3.1.3.5 | 563192.3.peg.2693 | -
Guanosine ribohydrolase | Guanosine + H2O => Guanine + D-ribose | cytoplasm | 3.2.2.1 | 563192.3.peg.1282 | -
5-Nucleotidase (XMP) | H2O + Xanthosine 5-phosphate => phosphate + xanthosine | cytoplasm | 3.1.3.5 | 563192.3.peg.2693 | -
Purine-Nucleoside Phosphorylase (Xanthosine) | phosphate + xanthosine <=> alpha-D-Ribose 1-phosphate + Xanthine | cytoplasm | 2.4.2.-, 2.4.2.1 | 563192.3.peg.460 | -
Purine-Nucleoside Phosphorylase (Adenosine) | Adenosine + phosphate <=> Adenine + alpha-D-Ribose 1-phosphate | cytoplasm | 2.4.2.1 | 563192.3.peg.460 | -
adenine deaminase | Adenine + H2O + H+ => Hypoxanthine + Ammonium | cytoplasm | 3.5.4.2 | 563192.3.peg.3929 | -
hypoxanthine dehydrogenase | H2O + Hypoxanthine + NAD+ => H+ + NADH + Xanthine | cytoplasm | 1.17.1.4 | 563192.3.peg.1414 or 563192.3.peg.1905 or 563192.3.peg.1905 or (563192.3.peg.3221 and 563192.3.peg.3222 and 563192.3.peg.3223) or 563192.3.peg.3228 | -
Xanthosine hydrolase | H2O + xanthosine => D-ribose + Xanthine | cytoplasm | 3.2.2.8 | 563192.3.peg.1282 | -
Inosine hydrolase | H2O + Inosine => Hypoxanthine + D-ribose | cytoplasm | 3.2.2.8 | 563192.3.peg.1282 | -
Nucleoside-Diphosphate Kinase (ATP:GDP) | ATP + GDP <=> ADP + GTP | cytoplasm | 2.7.4.6 | 563192.3.peg.1519 | -
Nucleoside-Diphosphate Kinase (ATP:UDP) | ATP + UDP <=> ADP + UTP | cytoplasm | 2.7.4.6 | 563192.3.peg.1519 | -
CTP Synthase (NH3) | ATP + Ammonium + UTP => ADP + CTP + 2 H+ + phosphate | cytoplasm | 6.3.4.2 | 563192.3.peg.1608 | -
ribonucleoside-triphosphate reductase (UTP) | Reduced thioredoxin + UTP => dUTP + H2O + Oxidized thioredoxin | cytoplasm | 1.17.4.2 | (563192.3.peg.1646 and 563192.3.peg.576 and 563192.3.peg.577) or 563192.3.peg.366 or 563192.3.peg.3871 | -
adenylate kinase (dUTP) | AMP + dUTP <=> ADP + dUDP | cytoplasm | - | 563192.3.peg.1731 | -
Nucleoside-Diphosphate Kinase (ATP:dUDP) | ATP + dUDP <=> ADP + dUTP | cytoplasm | 2.7.4.6 | 563192.3.peg.1519 | -
ATP:dUMP Phosphotransferase | ATP + dUMP <=> ADP + dUDP | cytoplasm | 3.2.1.18 | 563192.3.peg.983 | -
Uridine triphosphate:AMP phosphotransferase | AMP + UTP <=> ADP + UDP | cytoplasm | 2.7.4.10 | 563192.3.peg.1731 | -
Nucleoside-Diphosphate Kinase (ATP:IDP) | ATP + IDP(3-) <=> ADP + ITP(3-) | cytoplasm | 2.7.4.6 | 563192.3.peg.1519 | -
5-Nucleotidase (dAMP) | dAMP(2-) + H2O => 2-deoxyadenosine + phosphate | cytoplasm | 3.1.3.5, 3.1.3.89 | 563192.3.peg.2693 | -
5-Nucleotidase (AMP) | AMP + H2O => Adenosine + phosphate | cytoplasm | 3.1.3.5 | 563192.3.peg.2693 | -
5-Nucleotidase (dGMP) | dGMP + H2O => Deoxyguanosine + phosphate | cytoplasm | 3.1.3.5, 3.1.3.89 | 563192.3.peg.2693 | -
guanosine-3,5-bis(diphosphate) 3-diphosphatase | H2O + Guanosine 3,5-bis(diphosphate) => GDP + Diphosphate | cytoplasm | 3.1.7.2 | 563192.3.peg.2182 | -
ribonucleoside-triphosphate reductase (ATP) | ATP + Reduced thioredoxin => dATP + H2O + Oxidized thioredoxin | cytoplasm | 1.17.4.2 | (563192.3.peg.1646 and 563192.3.peg.576 and 563192.3.peg.577) or 563192.3.peg.366 or 563192.3.peg.3871 | -
ribonucleoside-triphosphate reductase (GTP) | GTP + Reduced thioredoxin => dGTP + H2O + Oxidized thioredoxin | cytoplasm | 1.17.4.2 | (563192.3.peg.1646 and 563192.3.peg.576 and 563192.3.peg.577) or 563192.3.peg.366 or 563192.3.peg.3871 | -
thymidylate synthase  (Flavin-dependent, NAD) | dUMP + FADH2 + 5,10-Methylenetetrahydrofolate => dTMP + FAD + 5,6,7,8-Tetrahydrofolate | cytoplasm | 2.1.1.148 | - | -
DTMP Kinase | ATP + dTMP => ADP + dTDP | cytoplasm | 2.7.4.12, 2.7.4.13, 2.7.4.9 | 563192.3.peg.2718 | -
adenylate kinase (dTTP) | AMP + dTTP <=> ADP + dTDP | cytoplasm | - | 563192.3.peg.1731 | -
Nucleoside-Diphosphate Kinase (ATP:dTDP) | ATP + dTDP <=> ADP + dTTP | cytoplasm | 2.7.4.6 | 563192.3.peg.1519 | -
UMP Kinase | ATP + UMP <=> ADP + UDP | cytoplasm | 2.7.4.14, 2.7.4.22, 2.7.4.4 | 563192.3.peg.983 | -